One subsystem of Path2Models BMID000000140455, a genome-scale metabolic model of Intrasporangium calvum (strain ATCC 23552 / DSM 43043 / JCM 3097 / NBRC 12989 / 7 KIP): 26 reactions and 41 genes.
The model assigns no subsystems; reactions are grouped by the KEGG pathway of their KEGG reaction, so a group may be only a fragment of its pathway. Arrows are two-way because the pipeline did not curate directions.

- H2O + 2-Hydroxy-6-oxonona-2,4-diene-1,9-dioate ⇌ H(+) + succinate(2-) + 2-Hydroxy-2,4-pentadienoate in the intracellular. 2-Hydroxy-6-oxonona-2,4-diene-1,9-dioate succinylhydrolase (EC 3.7.1.-), encoded by Intca_3167. KEGG R02603.
- H2O + 2-hydroxy-6-ketononatrienedioate ⇌ H(+) + fumarate(2-) + 2-Hydroxy-2,4-pentadienoate in the intracellular. R06789 (EC 3.7.1.-, 3.7.1.14), encoded by Intca_3167. KEGG R06789.
- H2O + 2-Hydroxy-2,4-pentadienoate ⇌ 4-hydroxy-2-oxopentanoate in the intracellular. R02601 (EC 4.2.1.-, 4.2.1.80), encoded by MetaCyc_GH9U_1113_MONOMER. KEGG R02601.
- pyruvate + acetaldehyde ⇌ 4-hydroxy-2-oxopentanoate in the intracellular. 4-hydroxy-2-oxopentanoate pyruvate-lyase (acetaldehyde-forming) (EC 4.1.3.39), encoded by Intca_1094 or MetaCyc_GH9U_1111_MONOMER. KEGG R00750.
- 2-oxoglutarate + L-phenylalanine ⇌ keto-phenylpyruvate + L-glutamate in the intracellular. L-Phenylalanine:2-oxoglutarate aminotransferase (EC 2.6.1.1, 2.6.1.24, 2.6.1.42, 2.6.1.5, 2.6.1.57, 2.6.1.58, 2.6.1.60, 2.6.1.7, 2.6.1.9), encoded by Intca_0247 or Intca_1539. KEGG R00694.
- CO(2) + (2-hydroxyphenyl)acetate ⇌ keto-phenylpyruvate + dioxygen in the intracellular. Phenylpyruvate:oxygen oxidoreductase (hydroxylating,decarboxylating) (EC 1.13.11.27), encoded by Intca_1313 or MetaCyc_GH9U_1333_MONOMER. KEGG R01372.
- H(+) + NADH(2-) + dioxygen + (2E)-3-phenylprop-2-enoate ⇌ (2E)-3-(cis-5,6-dihydroxycyclohexa-1,3-dien-1-yl)prop-2-enoate + NAD(+) in the intracellular. trans-cinnamate,NADH:oxygen oxidoreductase (2,3-hydroxylating) (EC 1.14.12.19), encoded by Intca_2070. KEGG R06783.
- H(+) + NADH(2-) + 3-phenylpropionate + dioxygen ⇌ 3-(cis-5,6-dihydroxycyclohexa-1,3-dienyl)propanoate + NAD(+) in the intracellular. 3-phenylpropanoate,NADH:oxygen oxidoreductase (2,3-hydroxylating) (EC 1.14.12.19), encoded by Intca_2070. KEGG R06782.
- H(+) + NADH(2-) + 3-oxoadipyl-CoA(5-) ⇌ 3-hydroxyadipyl-CoA + NAD(+) in the intracellular. (S)-3-hydroxyacyl-CoA:NAD+ oxidoreductase (EC 1.1.1.157, 1.1.1.35), encoded by Intca_0237 or Intca_2421 or MetaCyc_GH9U_1951_MONOMER. KEGG R06941.
- H2O + 2,3-didehydroadipoyl-CoA ⇌ 3-hydroxyadipyl-CoA in the intracellular. (3S)-3-hydroxyacyl-CoA hydro-lyase (EC 4.2.1.17), encoded by Intca_0259 or Intca_1618. KEGG R06942.
- H(+) + NADH(2-) + acetyl-CoA(4-) ⇌ CoA + acetaldehyde + NAD(+) in the intracellular. acetaldehyde:NAD+ oxidoreductase (CoA-acetylating) (EC 1.2.1.10), encoded by Intca_1095 or MetaCyc_GH9U_1108_MONOMER or MetaCyc_GH9U_1240_MONOMER or MetaCyc_GH9U_1505_MONOMER or MetaCyc_GH9U_2187_MONOMER or MetaCyc_GH9U_2295_MONOMER or MetaCyc_GH9U_2393_MONOMER or MetaCyc_GH9U_1112_MONOMER. KEGG R00228.
- H2O + NAD(+) + L-phenylalanine ⇌ H(+) + NADH(2-) + NH4(+) + keto-phenylpyruvate in the intracellular. L-phenylalanine:NAD+ oxidoreductase (deaminating) (EC 1.4.1.20, 1.4.1.9), encoded by Intca_0247 or Intca_1539. KEGG R00688.
- H2O + D-phenylalanine zwitterion + an oxidized electron acceptor ⇌ NH4(+) + keto-phenylpyruvate + AH2 in the intracellular. D-phenylalanine:acceptor oxidoreductase (deaminating) (EC 1.4.99.1), encoded by Intca_3218. KEGG R01374.
- H(+) + H2O + 2-phenylacetamide ⇌ H(+) + NH4(+) + phenylacetate in the intracellular. 2-phenylacetamide amidohydrolase (EC 3.5.1.4), encoded by Intca_2828. KEGG R02540.
- H2O + dioxygen + L-phenylalanine ⇌ NH4(+) + keto-phenylpyruvate + hydrogen peroxide in the intracellular. L-Phenylalanine:oxygen oxidoreductase (deaminating) (EC 1.4.3.2), encoded by Intca_0247 or Intca_1539. KEGG R00689.
- pyruvate + L-phenylalanine ⇌ keto-phenylpyruvate + L-alanine zwitterion in the intracellular. L-phenylalanine:pyruvate aminotransferase (EC 2.6.1.58), encoded by Intca_0247 or Intca_1539. KEGG R00692.
- diphosphate(3-) + AMP + phenylacetyl-CoA(4-) ⇌ CoA + ATP + phenylacetate in the intracellular. Phenylacetate:CoA ligase (EC 6.2.1.-, 6.2.1.30), encoded by Intca_0224 or Intca_0358 or MetaCyc_GH9U_228_MONOMER. KEGG R02539.
- H2O + phenylacetyl-CoA(4-) ⇌ H(+) + CoA + phenylacetate in the intracellular. R09840 (EC 3.1.2.-), encoded by Intca_0236. KEGG R09840.
- dioxygen + L-phenylalanine ⇌ CO(2) + 2-phenylacetamide in the intracellular. L-Phenylalanine:oxygen 2-oxidoreductase (decarboxylating) (EC 1.11.1.21, 1.11.1.7), encoded by Intca_0580. KEGG R00698.
- H2O + 2-(1,2-epoxy-1,2-dihydrophenyl)acetyl-CoA + NADP(+) ⇌ H(+) + dioxygen + phenylacetyl-CoA(4-) + NADPH in the intracellular. phenylacetyl-CoA:oxygen oxidoreductase (1,2-epoxidizing) (EC 1.14.13.149), encoded by Intca_2187 or Intca_2188 or Intca_2189 or Intca_2190 or Intca_2191 or MetaCyc_GH9U_2232_MONOMER. KEGG R09838.
- benzoate + glycine ⇌ N-benzoylglycine + H2O in the intracellular. N-Benzoylglycine amidohydrolase (EC 3.5.1.32), encoded by Intca_2883 or Intca_3406. KEGG R01424.
- oxepin-CoA ⇌ 2-(1,2-epoxy-1,2-dihydrophenyl)acetyl-CoA in the intracellular. 2-(1,2-epoxy-1,2-dihydrophenyl)acetyl-CoA isomerase (EC 5.3.3.18), encoded by Intca_0581 or Intca_2598 or MetaCyc_GH9U_2643_MONOMER. KEGG R09837.
- CoA + 3-oxoadipyl-CoA(5-) ⇌ acetyl-CoA(4-) + succinyl-CoA(5-) in the intracellular. Succinyl-CoA:acetyl-CoA C-acyltransferase (EC 2.3.1.-, 2.3.1.16, 2.3.1.174), encoded by Intca_1913. KEGG R00829.
- CoA + 3-oxo-5,6-dehydrosuberyl-CoA ⇌ acetyl-CoA(4-) + 2,3-didehydroadipoyl-CoA in the intracellular. R09839, encoded by Intca_0581 or Intca_2598. KEGG R09839.
- H2O + oxepin-CoA ⇌ 3-oxo-5,6-dehydrosuberyl-CoA semialdehyde in the intracellular. 2-oxepin-2(3H)-ylideneacetyl-CoA hydrolyase (EC 3.7.1.16), no gene assigned. KEGG R09836.
- H2O + 3-oxo-5,6-dehydrosuberyl-CoA semialdehyde + NADP(+) ⇌ 2 H(+) + 3-oxo-5,6-dehydrosuberyl-CoA + NADPH in the intracellular. 3-oxo-5,6-dehydrosuberyl-CoA semialdehyde:NADP+ oxidoreductase (EC 1.17.1.7), no gene assigned. KEGG R09820.

Subsystem: Phenylalanine metabolism